Vitamin B6 metabolism in Actinomyces massiliensis 4401292
Subsystem of 1167628.4 (emmamglass/ProbioticsAndWomensHealth), a genome-scale metabolic model of Actinomyces massiliensis 4401292. It holds 8 reactions and 7 genes.
The model file names no subsystems; reactions are grouped by the subsystem or pathway that their identifiers have in BiGG, VMH, KEGG or MetaCyc, so a group may be only a fragment of its pathway.
The model names genes by KEGG entries, such as actz:CWT12_13095. These are probably homologs, not this organism's own genes.

1. O-Phospho-4-hydroxy-L-threonine:2-oxoglutarate aminotransferase (rxn03445_c), EC 2.6.1.52
   4-(Phosphonooxy)-threonine + 2-Oxoglutarate <-> 2-Oxo-3-hydroxy-4-phosphobutanoate + L-Glutamate  (cytosol)
   Genes: actz:CWT12_13095

2. PYRIDOXINE-4-DEHYDROGENASE-RXN (rxn38275_c), EC 1.1.1.65
   Pyridoxol + NADP <-> Pyridoxal + NADPH + H+  (cytosol)
   Genes: bur:Bcep18194_B1236 or mph:MLP_10860 or rru:Rru_A1059

3. Rxnbwi-11.D (rxn38691_c), EC 2.7.1.35
   ATP + Pyridoxal <-> Pyridoxal phosphate + ADP + H+  (cytosol)
   Genes: acq:AM609_14570

4. NAD-dependent threonine 4-phosphate dehydrogenase (rxn03951_c), EC 1.1.1.262
   NAD + 4-(Phosphonooxy)-threonine <-> 2-Amino-3-oxo-4-phosphonooxybutyrate + NADH + H+  (cytosol)
   Genes: rhj:HZY79_12550

5. rxn05116 (rxn05116_c)
   H+ + 2-Amino-3-oxo-4-phosphonooxybutyrate -> 3-Amino-2-oxopropyl phosphate + CO2  (cytosol)
   Genes: rhj:HZY79_12550

6. 2.7.1.35 (Plastidal) (rxn38692_c), EC 2.7.1.-
   ATP + Pyridoxol <-> Pyridoxine phosphate + ADP + H+  (cytosol)
   Genes: acq:AM609_14570

7. 2.7.1.35 (Plastidal) (rxn38694_c)
   PM + ATP <-> Pyridoxamine phosphate + ADP + H+  (cytosol)
   Genes: acq:AM609_14570

8. O-Phospho-4-hydroxy-L-threonine phospho-lyase (adding water) (rxn03446_c), EC 4.2.3.1
   H2O + 4-(Phosphonooxy)-threonine -> 4-Hydroxy-L-threonine + Phosphate  (cytosol)
   Genes: ahw:NCTC11636_01720

Genes: actz:CWT12_13095, bur:Bcep18194_B1236, mph:MLP_10860, rru:Rru_A1059, rhj:HZY79_12550, acq:AM609_14570, ahw:NCTC11636_01720